Methane metabolism in Desulfovibrio desulfuricans ND132
Subsystem of Path2Models BMID000000140396, a genome-scale metabolic model of Desulfovibrio desulfuricans ND132. It holds 31 reactions and 94 genes.
The model assigns no subsystems; reactions are grouped by the KEGG pathway of their KEGG reaction, so a group may be only a fragment of its pathway. Arrows are two-way because the pipeline did not curate directions.

1. D-fructose-1,6-bisphosphate D-glyceraldehyde-3-phosphate-lyase (glycerone-phosphate-forming), EC 4.1.2.13
   D-fructofuranose 1,6-bisphosphate(4-) <-> D-glyceraldehyde 3-phosphate + glycerone phosphate  (intracellular)
   Genes: DND132_0792 or DND132_2151 or DND132_3203

2. ATP:D-fructose-6-phosphate 1-phosphotransferase, EC 2.7.1.11
   H(+) + D-fructofuranose 1,6-bisphosphate(4-) + ADP <-> ATP + beta-D-fructofuranose 6-phosphate(2-)  (intracellular)
   Genes: DND132_2266 or DND132_2630 or DND132_0262 or DND132_2008 or MetaCyc_GH21_2308_MONOMER or MetaCyc_GH21_2676_MONOMER

3. D-Fructose-1,6-bisphosphate 1-phosphohydrolase, EC 3.1.3.11
   H2O + D-fructofuranose 1,6-bisphosphate(4-) <-> beta-D-fructofuranose 6-phosphate(2-) + phosphate  (intracellular)
   Genes: DND132_0262 or DND132_2008 or DND132_2266 or DND132_2630 or MetaCyc_GH21_272_MONOMER or MetaCyc_GH21_1896_MONOMER or MetaCyc_GH21_2049_MONOMER

4. O-phospho-L-serine phosphohydrolase, EC 3.1.3.2, 3.1.3.26, 3.1.3.3, 3.1.3.8
   H2O + O-phospho-L-serine <-> L-serine + phosphate  (intracellular)
   Genes: DND132_1799 or MetaCyc_GH21_1840_MONOMER

5. 5,10-Methylenetetrahydrofolate:glycine hydroxymethyltransferase, EC 2.1.2.1
   (6R)-5,10-methylenetetrahydrofolate + H2O + glycine <-> L-serine + (6S)-5,6,7,8-tetrahydrofolate  (intracellular)
   Genes: DND132_1653 or DND132_0442 or MetaCyc_GH21_1694_MONOMER or MetaCyc_GH21_3284_MONOMER

6. 5,10-methylenetetrahydromethanopterin:glycine hydroxymethyltransferase, EC 2.1.2.-, 2.1.2.1
   H2O + glycine + 5,10-methylenetetrahydromethanopterin(3-) <-> L-serine + 5,6,7,8-tetrahydromethanopterin(3-)  (intracellular)
   Genes: DND132_1653

7. carbon monoxide dehydrogenase/acetyl-CoA synthase (CODH/ACS), EC 1.2.7.4, 1.2.99.2, 2.1.1.245, 2.3.1.-, 2.3.1.169
   H(+) + acetyl-CoA(4-) + 5,6,7,8-tetrahydromethanopterin(3-) <-> CoA + 5-methyl-5,6,7,8-tetrahydromethanopterin + carbon monoxide(1+)  (intracellular)
   Genes: DND132_0487 or DND132_2520

8. carbon-monoxide,water:ferredoxin oxidoreductase, EC 1.2.7.4
   CO(2) + reduced ferredoxin <-> oxidized ferredoxin + H2O + carbon monoxide(1+)  (intracellular)
   Genes: DND132_0487 or DND132_2520

9. pyruvate:ferredoxin 2-oxidoreductase (CoA-acetylating), EC 1.2.7.-, 1.2.7.1
   H(+) + CO(2) + reduced ferredoxin + acetyl-CoA(4-) <-> CoA + oxidized ferredoxin + pyruvate  (intracellular)
   Genes: DND132_0027 or DND132_1582 or DND132_2019 or DND132_3103 or DND132_3105 or DND132_3106 or DND132_0992 or MetaCyc_GH21_590_MONOMER or MetaCyc_GH21_651_MONOMER or MetaCyc_GH21_1024_MONOMER or MetaCyc_GH21_1285_MONOMER or MetaCyc_GH21_2922_MONOMER

10. ATP:pyruvate,water phosphotransferase, EC 2.7.9.2
   H2O + pyruvate + ATP <-> 2 H(+) + AMP + phosphoenolpyruvate + phosphate  (intracellular)
   Genes: DND132_0416 or DND132_1304 or DND132_1373 or DND132_3030 or DND132_1635 or MetaCyc_GH21_1339_MONOMER or MetaCyc_GH21_1367_MONOMER or MetaCyc_GH21_1408_MONOMER or MetaCyc_GH21_3087_MONOMER

11. 2-phospho-D-glycerate hydro-lyase (phosphoenolpyruvate-forming), EC 4.2.1.11
   H2O + phosphoenolpyruvate <-> 2-phospho-D-glycerate  (intracellular)
   Genes: DND132_2453 or MetaCyc_GH21_2498_MONOMER

12. 2-Phospho-D-glycerate 2,3-phosphomutase, EC 5.4.2.1, 5.4.2.4
   3-phospho-D-glycerate <-> 2-phospho-D-glycerate  (intracellular)
   Genes: DND132_0150 or DND132_0293 or DND132_0583 or DND132_0735 or DND132_2288 or DND132_3329 or MetaCyc_GH21_153_MONOMER or MetaCyc_GH21_303_MONOMER or MetaCyc_GH21_759_MONOMER or MetaCyc_GH21_2330_MONOMER

13. (2R)-O-phospho-3-sulfolactate sulfo-lyase, EC 4.4.1.19
   (2R)-2-O-phosphonato-3-sulfonatolactate(4-) <-> phosphoenolpyruvate + HSO(3)(-)  (intracellular)

14. L-Serine:glyoxylate aminotransferase, EC 2.6.1.45
   L-serine + glyoxylate <-> glycine + 3-hydroxypyruvate  (intracellular)
   Genes: DND132_1653

15. acetyl-CoA:phosphate acetyltransferase, EC 2.3.1.8
   CoA + acetyl phosphate(2-) <-> acetyl-CoA(4-) + phosphate  (intracellular)
   Genes: DND132_0996 or MetaCyc_GH21_1028_MONOMER or MetaCyc_GH21_2923_MONOMER

16. Acetate:CoA ligase (AMP-forming), EC 6.2.1.1
   diphosphate(3-) + AMP + acetyl-CoA(4-) <-> CoA + acetate + ATP  (intracellular)
   Genes: DND132_1901 or DND132_2591 or DND132_2716 or MetaCyc_GH21_1942_MONOMER or MetaCyc_GH21_2637_MONOMER

17. ATP:acetate phosphotransferase, EC 2.7.2.1, 2.7.2.15
   acetyl phosphate(2-) + ADP <-> acetate + ATP  (intracellular)
   Genes: DND132_0997 or MetaCyc_GH21_1029_MONOMER

18. Coenzyme B:coenzyme M:methanophenazine oxidoreductase, EC 1.8.98.1
   methanophenazine + coenzyme M + Coenzyme B <-> CoM-S-S-CoB(4-) + dihydromethanophenazine  (intracellular)
   Genes: DND132_1387 or DND132_1388 or DND132_1389 or DND132_1392

19. (R)-2-phospho-3-sulfolactate phosphohydrolase, EC 3.1.3.71
   (2R)-2-O-phosphonato-3-sulfonatolactate(4-) + H2O <-> (R)-3-sulfolactate + phosphate  (intracellular)
   Genes: DND132_0848 or MetaCyc_GH21_873_MONOMER

20. (R)-2-hydroxyacid:NAD+ oxidoreductase, EC 1.1.1.-, 1.1.1.272, 1.1.1.337
   H(+) + NADH(2-) + 3-sulfonatopyruvate(2-) <-> (R)-3-sulfolactate + NAD(+)  (intracellular)

21. 3-Phospho-D-glycerate:NAD+ 2-oxidoreductase, EC 1.1.1.95
   H(+) + NADH(2-) + 3-phospho-hydroxypyruvate <-> 3-phospho-D-glycerate + NAD(+)  (intracellular)
   Genes: DND132_1114

22. Formate:NAD+ oxidoreductase, EC 1.2.1.2
   formate + NAD(+) <-> NADH(2-) + CO(2)  (intracellular)
   Genes: DND132_0322 or DND132_0323 or DND132_1526 or DND132_1527 or DND132_2345 or DND132_2347 or DND132_2599 or DND132_3053 or DND132_3054 or MetaCyc_GH21_332_MONOMER or MetaCyc_GH21_333_MONOMER or MetaCyc_GH21_335_MONOMER or MetaCyc_GH21_1425_MONOMER or MetaCyc_GH21_1565_MONOMER or MetaCyc_GH21_1566_MONOMER or MetaCyc_GH21_2389_MONOMER or MetaCyc_GH21_2645_MONOMER or MetaCyc_GH21_3110_MONOMER or MetaCyc_GH21_3111_MONOMER

23. Formylmethanofuran:(acceptor) oxidoreductase, EC 1.2.99.5
   4 H(+) + methanofuranate(4-) + CO(2) + AH2 <-> N-formylmethanofuran(5-) + H2O + an oxidized electron acceptor  (intracellular)
   Genes: DND132_1836 or DND132_2998 or MetaCyc_GH21_1877_MONOMER or MetaCyc_GH21_3055_MONOMER

24. R08060, EC 1.2.99.5
   N-formylmethanofuran(5-) + H2O <-> methanofuranate(4-) + formate  (intracellular)
   Genes: DND132_1836 or DND132_2998

25. formate:NADP+ oxidoreductase, EC 1.2.1.2, 1.2.1.43
   formate + NADP(+) <-> CO(2) + NADPH  (intracellular)
   Genes: DND132_0322 or DND132_0323 or DND132_1526 or DND132_1527 or DND132_2345 or DND132_2347 or DND132_2599 or DND132_3053 or DND132_3054 or MetaCyc_GH21_332_MONOMER or MetaCyc_GH21_333_MONOMER or MetaCyc_GH21_335_MONOMER or MetaCyc_GH21_1425_MONOMER or MetaCyc_GH21_1565_MONOMER or MetaCyc_GH21_1566_MONOMER or MetaCyc_GH21_2389_MONOMER or MetaCyc_GH21_2645_MONOMER or MetaCyc_GH21_3110_MONOMER or MetaCyc_GH21_3111_MONOMER

26. sulfopyruvate carboxy-lyase, EC 4.1.1.79
   H(+) + 3-sulfonatopyruvate(2-) <-> CO(2) + sulfoacetaldehyde  (intracellular)

27. methanol:NAD+ oxidoreductase, EC 1.1.1.244
   H(+) + NADH(2-) + formaldehyde <-> methanol + NAD(+)  (intracellular)
   Genes: DND132_1899

28. Methanol:oxygen oxidereductase, EC 1.1.3.13
   hydrogen peroxide + formaldehyde <-> methanol + dioxygen  (intracellular)
   Genes: DND132_1899

29. methanol:ferricytochrome-c oxidoreductase, EC 1.1.2.7
   2 H(+) + 2 ferrocytochrome c + formaldehyde <-> methanol + 2 ferricytochrome c  (intracellular)
   Genes: DND132_1899

30. (S)-malate:NAD+ oxidoreductase, EC 1.1.1.299, 1.1.1.37, 1.1.1.38
   H(+) + NADH(2-) + oxaloacetate <-> NAD(+) + (S)-malate  (intracellular)

31. 3-Phosphoserine:2-oxoglutarate aminotransferase, EC 2.6.1.52
   2-oxoglutarate + O-phospho-L-serine <-> 3-phospho-hydroxypyruvate + L-glutamate  (intracellular)